# Metabolic pathways - Uncinocarpus reesii (part 9 of 9)
KEGG pathway ure01100
Organism: Uncinocarpus reesii (Eukaryotes > Fungi > Ascomycetes > Eurotiomycetes)
Projected from a reference pathway through KEGG orthologs, so not all of it need apply to this organism.

## Further reactions
* N-Methylhistamine <=> Methylimidazole acetaldehyde. N-Methylhistamine + H2O + Oxygen <=> Methylimidazole acetaldehyde + Ammonia + Hydrogen peroxide (R04674, EC 1.4.3.4). Catalysed by monoamine oxidase: UREG_02130, UREG_06244.
* D-Mannitol 1-phosphate <=> D-Fructose 6-phosphate. D-Mannitol 1-phosphate + NAD+ <=> D-Fructose 6-phosphate + NADH + H+ (R00758, EC 1.1.1.17). Catalysed by mannitol-1-phosphate 5-dehydrogenase: UREG_02218.
* Arachidonate <=> Phosphatidylcholine. Phosphatidylcholine + H2O <=> 1-Acyl-sn-glycero-3-phosphocholine + Arachidonate (R01317, EC 3.1.1.4). Catalysed by TAG lipase / steryl ester hydrolase / phospholipase A2 / LPA acyltransferase: UREG_02722; cytosolic phospholipase A2: UREG_06306.
* Nicotinamide-beta-riboside <=> Nicotinamide. Nicotinamide-beta-riboside + Orthophosphate <=> Nicotinamide + alpha-D-Ribose 1-phosphate (R02294, EC 2.4.2.1). Catalysed by purine-nucleoside phosphorylase: UREG_03170.
* Nicotinamide D-ribonucleotide <=> NAD+. NAD+ + H2O <=> AMP + Nicotinamide D-ribonucleotide (R00103, EC 3.6.1.22). Catalysed by NAD+ diphosphatase: UREG_03906.
* Nicotinamide D-ribonucleotide <=> NAD+. ATP + Nicotinamide D-ribonucleotide <=> Diphosphate + NAD+ (R00137, EC 2.7.7.1, 2.7.7.18). Catalysed by nicotinamide mononucleotide adenylyltransferase: UREG_01169; nicotinamide-nucleotide adenylyltransferase: UREG_01905.
* Nicotinamide-beta-riboside <=> Nicotinamide D-ribonucleotide. ATP + Nicotinamide-beta-riboside <=> ADP + Nicotinamide D-ribonucleotide (R02324, EC 2.7.1.22). Catalysed by nicotinamide/nicotinate riboside kinase: UREG_05107.
* Deoxycytidine <=> Deoxyuridine. Deoxycytidine + H2O <=> Deoxyuridine + Ammonia (R02485, EC 3.5.4.5). Catalysed by cytidine deaminase: UREG_01432.
* Deoxyuridine <=> dUMP. dUMP + H2O <=> Deoxyuridine + Orthophosphate (R02102, EC 3.1.3.89). Catalysed by 5'-deoxynucleotidase: UREG_02403.
* Deoxyuridine <=> Uracil. Deoxyuridine + Orthophosphate <=> Uracil + 2-Deoxy-D-ribose 1-phosphate (R02484, EC 2.4.2.1). Catalysed by purine-nucleoside phosphorylase: UREG_03170.
* Cinnamoyl-CoA <=> trans-Cinnamate. ATP + trans-Cinnamate + CoA <=> AMP + Diphosphate + Cinnamoyl-CoA (R02255, EC 6.2.1.12). Catalysed by 4-coumarate--CoA ligase: UREG_00557, UREG_01394, UREG_03435, UREG_03652, UREG_07176.
* (R)-S-Lactoylglutathione <=> Methylglyoxal. (R)-S-Lactoylglutathione <=> Glutathione + Methylglyoxal (R02530, EC 4.4.1.5). Catalysed by lactoylglutathione lyase: UREG_01175.
* N-Trimethyl-2-aminoethylphosphonate <=> CMP-N-trimethyl-2-aminoethylphosphonate. CTP + N-Trimethyl-2-aminoethylphosphonate <=> Diphosphate + CMP-N-trimethyl-2-aminoethylphosphonate (R02590, EC 2.7.7.15). Catalysed by choline-phosphate cytidylyltransferase: UREG_05763.
* beta-D-Fructose 6-phosphate <=> alpha-D-Glucose 6-phosphate. alpha-D-Glucose 6-phosphate <=> beta-D-Fructose 6-phosphate (R02740, EC 5.3.1.9). Catalysed by glucose-6-phosphate isomerase: UREG_02168.
* 2-Deoxy-D-ribose 5-phosphate <=> D-Glyceraldehyde 3-phosphate. 2-Deoxy-D-ribose 5-phosphate <=> D-Glyceraldehyde 3-phosphate + Acetaldehyde (R01066, EC 4.1.2.4). Catalysed by deoxyribose-phosphate aldolase: UREG_00504.
* 3-Oxoacyl-[acyl-carrier protein] <=> (3R)-3-Hydroxyacyl-[acyl-carrier protein]. (3R)-3-Hydroxyacyl-[acyl-carrier protein] + NADP+ <=> 3-Oxoacyl-[acyl-carrier protein] + NADPH + H+ (R02767, EC 1.1.1.100). Catalysed by 3-oxoacyl-[acyl-carrier protein] reductase: UREG_07375.
* XTP <=> Xanthosine 5'-phosphate. XTP + H2O <=> Xanthosine 5'-phosphate + Diphosphate (R02720, EC 3.6.1.66). Catalysed by XTP/dITP diphosphohydrolase: UREG_04038.
* 5-Hydroxyindoleacetaldehyde <=> Serotonin. Serotonin + H2O + Oxygen <=> 5-Hydroxyindoleacetaldehyde + Ammonia + Hydrogen peroxide (R02908, EC 1.4.3.4). Catalysed by monoamine oxidase: UREG_02130, UREG_06244.
* Pantetheine <=> Pantetheine 4'-phosphate. ATP + Pantetheine <=> ADP + Pantetheine 4'-phosphate (R02971, EC 2.7.1.33). Catalysed by type II pantothenate kinase: UREG_00409.
* O-Acetyl-L-homoserine <=> L-Cystathionine. O-Acetyl-L-homoserine + L-Cysteine <=> L-Cystathionine + Acetate (R03217, EC 2.5.1.48). Catalysed by cystathionine gamma-synthase: UREG_02299, UREG_06985.
* 4-Trimethylammoniobutanal <=> 4-Trimethylammoniobutanoate. 4-Trimethylammoniobutanal + NAD+ + H2O <=> 4-Trimethylammoniobutanoate + NADH + H+ (R03283, EC 1.2.1.3). Catalysed by aldehyde dehydrogenase (NAD+): UREG_02786, UREG_04597, UREG_04722.
* Pseudouridine <=> Pseudouridine 5'-phosphate. ATP + Pseudouridine <=> ADP + Pseudouridine 5'-phosphate (R03315, EC 2.7.1.83). Catalysed by pseudouridylate synthase / pseudouridine kinase: UREG_00962.
* N6,N6,N6-Trimethyl-L-lysine <=> (3S)-3-Hydroxy-N6,N6,N6-trimethyl-L-lysine. N6,N6,N6-Trimethyl-L-lysine + 2-Oxoglutarate + Oxygen <=> (3S)-3-Hydroxy-N6,N6,N6-trimethyl-L-lysine + Succinate + CO2 (R03451, EC 1.14.11.8). Catalysed by trimethyllysine dioxygenase: UREG_07329.
* Cyanate <=> Carbamate. Cyanate + H+ + HCO3- <=> CO2 + Carbamate (R03546, EC 4.2.1.104). Catalysed by cyanate lyase: UREG_04839.
* Carbamate <=> Carbamoyl phosphate. ATP + Carbamate <=> ADP + Carbamoyl phosphate (R01395, EC 6.3.5.5). Catalysed by carbamoyl-phosphate synthase large subunit: UREG_01493; carbamoyl-phosphate synthase small subunit: UREG_04319; carbamoyl-phosphate synthase / aspartate carbamoyltransferase: UREG_04713.
* D-Allose 6-phosphate <=> D-Allulose 6-phosphate (R09030, EC 5.3.1.6). Catalysed by ribose 5-phosphate isomerase B: UREG_02231.
* Linoleate <=> Phosphatidylcholine. Phosphatidylcholine + H2O <=> 1-Acyl-sn-glycero-3-phosphocholine + Linoleate (R07064, EC 3.1.1.4). Catalysed by TAG lipase / steryl ester hydrolase / phospholipase A2 / LPA acyltransferase: UREG_02722; cytosolic phospholipase A2: UREG_06306.
* Glutaminyl-tRNA <=> L-Glutamine. ATP + L-Glutamine + tRNA(Gln) <=> AMP + Diphosphate + Glutaminyl-tRNA (R03652, EC 6.1.1.18). Catalysed by glutaminyl-tRNA synthetase: UREG_00221.
* 5,6-Dihydroxyindole <=> Indole-5,6-quinone. 2 5,6-Dihydroxyindole + Oxygen <=> 2 Indole-5,6-quinone + 2 H2O (R04884, EC 1.14.18.1). Catalysed by tyrosinase: UREG_01037, UREG_04223, UREG_04846, UREG_07700, UREG_07862.
* Aminoacetone <=> Methylglyoxal. Aminoacetone + H2O + Oxygen <=> Methylglyoxal + Ammonia + Hydrogen peroxide (R02529, EC 1.4.3.21, 1.4.3.4). Catalysed by monoamine oxidase: UREG_02130, UREG_06244; primary-amine oxidase: UREG_00310, UREG_03616, UREG_04256, UREG_05400, UREG_07502.
* Phylloquinone <=> Phylloquinol. Phylloquinone + NADH + H+ <=> Phylloquinol + NAD+ (R03816, EC 1.6.5.2). Catalysed by NAD(P)H dehydrogenase (quinone): UREG_06758.
* Tryparedoxin <=> Tryparedoxin disulfide. 2'-Deoxyribonucleoside diphosphate + Tryparedoxin disulfide + H2O <=> Ribonucleoside diphosphate + Tryparedoxin (R08363, EC 1.17.4.1). Catalysed by ribonucleoside-diphosphate reductase subunit M1: UREG_06803; ribonucleoside-diphosphate reductase subunit M2: UREG_04965.
* Protein lysine <=> Protein N6-methyl-L-lysine. Protein lysine + S-Adenosyl-L-methionine <=> Protein N6-methyl-L-lysine + S-Adenosyl-L-homocysteine (R03875, EC 2.1.1.354, 2.1.1.355, 2.1.1.359, 2.1.1.360). Catalysed by [histone H3]-lysine4 N-trimethyltransferase ASH1L: UREG_00487; [histone H3]-lysine9 N-trimethyltransferase SUV39H: UREG_05902; [histone H3]-lysine4 N-trimethyltransferase SETD1: UREG_07821; [histone H3]-lysine79 N-trimethyltransferase: UREG_05056; [histone H3]-lysine36 N-trimethyltransferase: UREG_04172.
* Protein N6-methyl-L-lysine <=> Protein N6,N6-dimethyl-L-lysine. S-Adenosyl-L-methionine + Protein N6-methyl-L-lysine <=> S-Adenosyl-L-homocysteine + Protein N6,N6-dimethyl-L-lysine (R04866, EC 2.1.1.354, 2.1.1.355, 2.1.1.359, 2.1.1.360, 2.1.1.362). Catalysed by [histone H3]-lysine4 N-trimethyltransferase ASH1L: UREG_00487; [histone H3]-lysine9 N-trimethyltransferase SUV39H: UREG_05902; [histone H3]-lysine4 N-trimethyltransferase SETD1: UREG_07821; [histone H3]-lysine79 N-trimethyltransferase: UREG_05056; [histone H4]-N-methyl-L-lysine20 N-methyltransferase: UREG_00803; [histone H3]-lysine36 N-trimethyltransferase: UREG_04172.
* Protein N6,N6-dimethyl-L-lysine <=> Protein N6,N6,N6-trimethyl-L-lysine. S-Adenosyl-L-methionine + Protein N6,N6-dimethyl-L-lysine <=> S-Adenosyl-L-homocysteine + Protein N6,N6,N6-trimethyl-L-lysine (R04867, EC 2.1.1.354, 2.1.1.355, 2.1.1.359, 2.1.1.360). Catalysed by [histone H3]-lysine4 N-trimethyltransferase ASH1L: UREG_00487; [histone H3]-lysine9 N-trimethyltransferase SUV39H: UREG_05902; [histone H3]-lysine4 N-trimethyltransferase SETD1: UREG_07821; [histone H3]-lysine79 N-trimethyltransferase: UREG_05056; [histone H3]-lysine36 N-trimethyltransferase: UREG_04172.
* Glutaminyl-tRNA <=> L-Glutamyl-tRNA(Gln). Glutaminyl-tRNA + L-Glutamate + Orthophosphate + ADP <=> L-Glutamyl-tRNA(Gln) + L-Glutamine + ATP + H2O (R03905, EC 6.3.5.7). Catalysed by aspartyl-tRNA(Asn)/glutamyl-tRNA(Gln) amidotransferase subunit A: UREG_02532; aspartyl-tRNA(Asn)/glutamyl-tRNA(Gln) amidotransferase subunit B: UREG_07441.
* 3-Hydroxyisovaleryl-CoA <=> 3-Methylcrotonyl-CoA. 3-Hydroxyisovaleryl-CoA <=> 3-Methylcrotonyl-CoA + H2O (R04137, EC 4.2.1.17). Catalysed by enoyl-CoA hydratase: UREG_01583.
* Globoside <=> alpha-D-Galactosyl-(1->4)-beta-D-galactosyl-(1->4)-beta-D-glucosyl-(1<->1)-ceramide. alpha-D-Galactosyl-(1->4)-beta-D-galactosyl-(1->4)-beta-D-glucosyl-(1<->1)-ceramide + N-Acetyl-D-galactosamine <=> Globoside + H2O (R04184, EC 3.2.1.52). Catalysed by hexosaminidase: UREG_01047, UREG_04484, UREG_06574.
* (2S,3S)-3-Hydroxy-2-methylbutanoyl-CoA <=> 2-Methylbut-2-enoyl-CoA. (2S,3S)-3-Hydroxy-2-methylbutanoyl-CoA <=> 2-Methylbut-2-enoyl-CoA + H2O (R04204, EC 4.2.1.17). Catalysed by enoyl-CoA hydratase: UREG_01583.
* 2-Methylbut-2-enoyl-CoA <=> (S)-2-Methylbutanoyl-CoA. (S)-2-Methylbutanoyl-CoA + Acceptor <=> 2-Methylbut-2-enoyl-CoA + Reduced acceptor (R03172, EC 1.3.8.7). Catalysed by acyl-CoA dehydrogenase: UREG_03003, UREG_04343.
* 2-Aminoethylphosphonate <=> CMP-2-aminoethylphosphonate. CTP + 2-Aminoethylphosphonate <=> Diphosphate + CMP-2-aminoethylphosphonate (R04247, EC 2.7.7.14). Catalysed by ethanolamine-phosphate cytidylyltransferase: UREG_05660.
* CMP-2-aminoethylphosphonate <=> Diacylglyceryl-2-aminoethylphosphonate. CMP-2-aminoethylphosphonate + 1,2-Diacyl-sn-glycerol <=> CMP + Diacylglyceryl-2-aminoethylphosphonate (R04920, EC 2.7.8.1). Catalysed by ethanolaminephosphotransferase: UREG_00513, UREG_01547.
* O-1-Alk-1-enyl-2-acyl-sn-glycero-3-phosphoethanolamine <=> 1-Alkenyl-2-acylglycerol. O-1-Alk-1-enyl-2-acyl-sn-glycero-3-phosphoethanolamine + H2O <=> 1-Alkenyl-2-acylglycerol + Ethanolamine phosphate (R07381, EC 3.1.4.3). Catalysed by phospholipase C: UREG_00545.
* O-1-Alk-1-enyl-2-acyl-sn-glycero-3-phosphoethanolamine <=> 1-Alkenyl-2-acylglycerol. O-1-Alk-1-enyl-2-acyl-sn-glycero-3-phosphoethanolamine + CMP <=> 1-Alkenyl-2-acylglycerol + CDP-ethanolamine (R07384, EC 2.7.8.1). Catalysed by ethanolaminephosphotransferase: UREG_00513, UREG_01547.
* O-1-Alk-1-enyl-2-acyl-sn-glycero-3-phosphoethanolamine <=> 2-Acyl-1-(1-alkenyl)-sn-glycero-3-phosphate. O-1-Alk-1-enyl-2-acyl-sn-glycero-3-phosphoethanolamine + H2O <=> 2-Acyl-1-(1-alkenyl)-sn-glycero-3-phosphate + Ethanolamine (R07385, EC 3.1.4.4). Catalysed by phospholipase D1/2: UREG_04831, UREG_06962.
* N-Acetyl-D-galactosaminyl-(N-acetylneuraminyl)-D-galactosyl-D-glucosylceramide <=> GM3. N-Acetyl-D-galactosaminyl-(N-acetylneuraminyl)-D-galactosyl-D-glucosylceramide + H2O <=> GM3 + N-Acetyl-D-galactosamine (R04586, EC 3.2.1.52). Catalysed by hexosaminidase: UREG_01047, UREG_04484, UREG_06574.
* 5-Hydroxyindoleacetaldehyde <=> 5-Hydroxyindoleacetate. 5-Hydroxyindoleacetaldehyde + NAD+ + H2O <=> 5-Hydroxyindoleacetate + H+ + NADH (R04903, EC 1.2.1.3). Catalysed by aldehyde dehydrogenase (NAD+): UREG_02786, UREG_04597, UREG_04722.
* 5-Hydroxykynurenamine <=> 4,6-Dihydroxyquinoline. 5-Hydroxykynurenamine + H2O + Oxygen <=> 4,6-Dihydroxyquinoline + Ammonia + Hydrogen peroxide + H2O (R04908, EC 1.4.3.4). Catalysed by monoamine oxidase: UREG_02130, UREG_06244.
* 5-Hydroxykynurenamine <=> 5-Hydroxykynurenine. 5-Hydroxykynurenamine + CO2 <=> 5-Hydroxykynurenine (R04909, EC 4.1.1.28). Catalysed by aromatic-L-amino-acid/L-tryptophan decarboxylase: UREG_02527.
* Se-Methyl-L-selenocysteine <=> Methaneselenol. Se-Methyl-L-selenocysteine + H2O <=> Pyruvate + Ammonia + Methaneselenol (R09366, EC 4.4.1.1). Catalysed by cystathionine gamma-lyase: UREG_01504.
* L-Selenocysteine <=> L-Selenocystathionine. O-Phosphorylhomoserine + L-Selenocysteine <=> L-Selenocystathionine + Orthophosphate (R04944, EC 2.5.1.48). Catalysed by cystathionine gamma-synthase: UREG_02299, UREG_06985.
* L-Selenocystathionine <=> Selenohomocysteine. L-Selenocystathionine + H2O <=> Selenohomocysteine + Ammonia + Pyruvate (R04941, EC 4.4.1.13). Catalysed by cysteine-S-conjugate beta-lyase: UREG_02666.
* Selenohomocysteine <=> L-Selenomethionine. Selenohomocysteine + 5-Methyltetrahydropteroyltri-L-glutamate <=> L-Selenomethionine + Tetrahydropteroyltri-L-glutamate (R09365, EC 2.1.1.14). Catalysed by 5-methyltetrahydropteroyltriglutamate--homocysteine methyltransferase: UREG_01910.
* L-Selenomethionine <=> Methaneselenol. L-Selenomethionine + H2O <=> Methaneselenol + Ammonia + 2-Oxobutanoate (R04770, EC 4.4.1.1). Catalysed by cystathionine gamma-lyase: UREG_01504.
* L-Selenomethionine <=> Selenomethionyl-tRNA(Met). ATP + L-Selenomethionine + tRNA(Met) <=> AMP + Diphosphate + Selenomethionyl-tRNA(Met) (R04773, EC 6.1.1.10). Catalysed by methionyl-tRNA synthetase: UREG_04738, UREG_05728.
* L-Selenocysteine <=> L-Selenocystathionine. O-Succinyl-L-homoserine + L-Selenocysteine <=> L-Selenocystathionine + Succinate (R04946, EC 2.5.1.48). Catalysed by cystathionine gamma-synthase: UREG_02299, UREG_06985.
* GA2 <=> Lactosylceramide. GA2 + H2O <=> Lactosylceramide + N-Acetyl-D-galactosamine (R03492, EC 3.2.1.52). Catalysed by hexosaminidase: UREG_01047, UREG_04484, UREG_06574.
* trans-3-Chloroacrylic acid <=> trans-3-Chloroallyl aldehyde. trans-3-Chloroallyl aldehyde + H2O <=> trans-3-Chloroacrylic acid + 2 H+ (R05237, EC 1.2.1.3). Catalysed by aldehyde dehydrogenase (NAD+): UREG_02786, UREG_04597, UREG_04722.
* trans-3-Chloroallyl aldehyde <=> trans-3-Chloro-2-propene-1-ol. trans-3-Chloro-2-propene-1-ol + NAD+ <=> trans-3-Chloroallyl aldehyde + NADH + H+ (R05233, EC 1.1.1.1). Catalysed by S-(hydroxymethyl)glutathione dehydrogenase / alcohol dehydrogenase: UREG_00297; alcohol dehydrogenase, propanol-preferring: UREG_02928, UREG_04323, UREG_07767.
* cis-3-Chloroacrylic acid <=> cis-3-Chloroallyl aldehyde. cis-3-Chloroallyl aldehyde + H2O <=> cis-3-Chloroacrylic acid + 2 H+ (R05238, EC 1.2.1.3). Catalysed by aldehyde dehydrogenase (NAD+): UREG_02786, UREG_04597, UREG_04722.
* cis-3-Chloroallyl aldehyde <=> cis-3-Chloro-2-propene-1-ol. cis-3-Chloro-2-propene-1-ol + NAD+ <=> cis-3-Chloroallyl aldehyde + NADH + H+ (R05234, EC 1.1.1.1). Catalysed by S-(hydroxymethyl)glutathione dehydrogenase / alcohol dehydrogenase: UREG_00297; alcohol dehydrogenase, propanol-preferring: UREG_02928, UREG_04323, UREG_07767.
* Chloroacetic acid <=> Chloroacetaldehyde. Chloroacetaldehyde + NAD+ + H2O <=> Chloroacetic acid + NADH + H+ (R05286, EC 1.2.1.3). Catalysed by aldehyde dehydrogenase (NAD+): UREG_02786, UREG_04597, UREG_04722.
* 1-Phosphatidyl-1D-myo-inositol 3,5-bisphosphate <=> 1-Phosphatidyl-1D-myo-inositol 3-phosphate. ATP + 1-Phosphatidyl-1D-myo-inositol 3-phosphate <=> ADP + 1-Phosphatidyl-1D-myo-inositol 3,5-bisphosphate (R05802, EC 2.7.1.150). Catalysed by 1-phosphatidylinositol-3-phosphate 5-kinase: UREG_02320.
* L-Allothreonine <=> Glycine. L-Allothreonine <=> Glycine + Acetaldehyde (R06171, EC 4.1.2.48). Catalysed by threonine aldolase: UREG_01355, UREG_01734.
* D-Arabitol <=> D-Xylulose. D-Arabitol + NADP+ <=> D-Xylulose + NADPH + H+ (R07143, EC 1.1.1.287). Catalysed by D-arabinitol dehydrogenase (NADP+): UREG_06606.
* D-Arabitol <=> D-Ribulose. D-Arabitol + NADP+ <=> D-Ribulose + NADPH + H+ (R07144, EC 1.1.1.287). Catalysed by D-arabinitol dehydrogenase (NADP+): UREG_06606.
* 1-(1-Alkenyl)-sn-glycero-3-phosphoethanolamine <=> O-1-Alk-1-enyl-2-acyl-sn-glycero-3-phosphoethanolamine. O-1-Alk-1-enyl-2-acyl-sn-glycero-3-phosphoethanolamine + H2O <=> 1-(1-Alkenyl)-sn-glycero-3-phosphoethanolamine + Carboxylate (R07379, EC 3.1.1.4). Catalysed by TAG lipase / steryl ester hydrolase / phospholipase A2 / LPA acyltransferase: UREG_02722; cytosolic phospholipase A2: UREG_06306.
* (R)-Lipoate <=> Lipoyl-AMP. ATP + (R)-Lipoate <=> Diphosphate + Lipoyl-AMP (R07770, EC 6.3.1.20). Catalysed by lipoate---protein ligase: UREG_01935.
* Phosphatidylinositol-3,4,5-trisphosphate <=> 1-Phosphatidyl-1D-myo-inositol 3,4-bisphosphate. Phosphatidylinositol-3,4,5-trisphosphate + H2O <=> 1-Phosphatidyl-1D-myo-inositol 3,4-bisphosphate + Orthophosphate (R09827, EC 3.1.3.36). Catalysed by inositol polyphosphate 5-phosphatase INPP5B/F: UREG_04232; synaptojanin: UREG_07807.
* Linamarin <=> Acetone cyanohydrin. Linamarin + H2O <=> Acetone cyanohydrin + beta-D-Glucose (R10040, EC 3.2.1.21). Catalysed by beta-glucosidase: UREG_01291, UREG_02075, UREG_03593.
* Propan-2-ol <=> Acetone. Propan-2-ol + NAD+ <=> Acetone + NADH + H+ (R10703, EC 1.1.1.-). Catalysed by alcohol dehydrogenase: UREG_03585.
* Very-long-chain (3R)-3-hydroxyacyl-CoA <=> Very-long-chain 3-oxoacyl-CoA. Very-long-chain (3R)-3-hydroxyacyl-CoA + NADP+ <=> Very-long-chain 3-oxoacyl-CoA + NADPH + H+ (R10826, EC 1.1.1.330). Catalysed by 17beta-estradiol 17-dehydrogenase / very-long-chain 3-oxoacyl-CoA reductase: UREG_02440, UREG_06757.
* Very-long-chain (3R)-3-hydroxyacyl-CoA <=> Very-long-chain trans-2,3-dehydroacyl-CoA. Very-long-chain (3R)-3-hydroxyacyl-CoA <=> Very-long-chain trans-2,3-dehydroacyl-CoA + H2O (R10827, EC 4.2.1.134). Catalysed by very-long-chain (3R)-3-hydroxyacyl-CoA dehydratase: UREG_03318.
* L-Allothreonine <=> L-2-Amino-3-oxobutanoic acid. L-Allothreonine + NADP+ <=> L-2-Amino-3-oxobutanoic acid + NADPH + H+ (R10851, EC 1.1.1.381). Catalysed by 3-hydroxy acid dehydrogenase / malonic semialdehyde reductase: UREG_00649.
* (S)-2-Aminobutanoate <=> 2-Oxobutanoate. (S)-2-Aminobutanoate + 2-Oxoglutarate <=> 2-Oxobutanoate + L-Glutamate (R10991, EC 2.6.1.42). Catalysed by branched-chain amino acid aminotransferase: UREG_04466, UREG_05630, UREG_06059.
* (S)-2-Aminobutanoate <=> gamma-L-Glutamyl-L-2-aminobutyrate. ATP + L-Glutamate + (S)-2-Aminobutanoate <=> ADP + Orthophosphate + gamma-L-Glutamyl-L-2-aminobutyrate (R10993, EC 6.3.2.2). Catalysed by glutamate---cysteine ligase catalytic subunit: UREG_00189; glutamate---cysteine ligase regulatory subunit: UREG_00235.
* gamma-L-Glutamyl-L-2-aminobutyrate <=> Ophthalmate. ATP + gamma-L-Glutamyl-L-2-aminobutyrate + Glycine <=> ADP + Orthophosphate + Ophthalmate (R10994, EC 6.3.2.3). Catalysed by glutathione synthase: UREG_04364.
* (R)-Lipoate <=> Enzyme N6-(lipoyl)lysine. ATP + (R)-Lipoate + [Lipoyl-carrier protein]-L-lysine <=> Protein N6-(lipoyl)lysine + AMP + Diphosphate (R11143, EC 6.3.1.20). Catalysed by lipoate---protein ligase: UREG_01935.
* 1-Phosphatidyl-1D-myo-inositol 3,5-bisphosphate <=> 1-Phosphatidyl-1D-myo-inositol 3-phosphate. 1-Phosphatidyl-1D-myo-inositol 3,5-bisphosphate + H2O <=> 1-Phosphatidyl-1D-myo-inositol 3-phosphate + Orthophosphate (R12124, EC 3.1.3.-). Catalysed by phosphatidylinositol 3,5-bisphosphate 5-phosphatase: UREG_04851.
* (R)-Lipoate <=> Lipoylprotein. ATP + (R)-Lipoate + Glycine cleavage system H <=> Lipoylprotein + AMP + Diphosphate (R12433, EC 6.3.1.20). Catalysed by lipoate---protein ligase: UREG_01935.
* Dihydrolipoate <=> Dihydrolipoyl-AMP. ATP + Dihydrolipoate <=> Dihydrolipoyl-AMP + Diphosphate (R12434). Catalysed by lipoate---protein ligase: UREG_01935.
* C22972 <=> C22966 + Hexadecanoic acid. C22972 + H2O <=> C22966 + Hexadecanoic acid (R12687, EC 3.-.-.-). Catalysed by GPI inositol-deacylase: UREG_06363.
* C22966 <=> C22967. C22966 + H2O <=> C22967 + Unsaturated fatty acid (R13395, EC 3.1.1.-). Catalysed by post-GPI attachment to proteins factor 3: UREG_07326.
* Daidzin <=> Daidzein. Daidzin + H2O <=> Daidzein + beta-D-Glucose (R13051, EC 3.2.1.21). Catalysed by beta-glucosidase: UREG_01291, UREG_02075, UREG_03593.
* beta-D-Fructose 2,6-bisphosphate <=> D-Fructose 6-phosphate. ATP + D-Fructose 6-phosphate <=> ADP + beta-D-Fructose 2,6-bisphosphate (R13202, EC 2.7.1.105). Catalysed by 6-phosphofructo-2-kinase: UREG_03234.
* (GlcN)1 (Man)4 (EtN)1 (P)1 (protein)1 (Cer)1 (Ino-P)1 <=> (GlcN)1 (Man)5 (EtN)1 (P)1 (protein)1 (Cer)1 (Ino-P)1. GDP-D-mannose + G13356 <=> GDP + G13357 (R13393, EC 2.4.1.-). Catalysed by alpha1,3-mannosyltransferase: UREG_06141.

## Other genes on the map
* UREG_00690: ubiquinol-cytochrome c reductase iron-sulfur subunit [K00411; EC 7.1.1.8]
* UREG_06035: cytochrome c1 [K00413]
* UREG_04088: hypothetical protein [K00415]
* UREG_05272: hypothetical protein [K00416]
* UREG_05547: hypothetical protein [K00417]
* UREG_01051: hypothetical protein [K00419]
* UREG_02417: acyl-CoA desaturase [K00507; EC 1.14.19.1]
* UREG_04095: plasma-membrane proton-efflux P-type ATPase [K01535; EC 7.1.2.1]
* UREG_01575: ATP synthase subunit 4 [K02127]
* UREG_01564: ATP synthase F1, alpha subunit [K02132]
* UREG_04109: ATP synthase F1, beta subunit [K02133; EC 7.1.2.2]
* UREG_06717: ATP synthase F1, epsilon subunit [K02134]
* UREG_06695: ATP synthase F1, gamma subunit [K02136]
* UREG_06408: ATP synthase F1, delta subunit [K02137]
* UREG_00730: hypothetical protein [K02139]
* UREG_07397: hypothetical protein [K02141]
* UREG_02661: hypothetical protein [K02143]
* UREG_03394: hypothetical protein [K02144]
* UREG_03969: V-type ATPase, A subunit [K02145; EC 7.1.2.2]
* UREG_07304: ATP synthase [K02146]
* UREG_06480: V-type ATPase, B subunit [K02147]
* UREG_05929: hypothetical protein [K02148]
* UREG_05247: V-type ATPase, D subunit [K02149]
* UREG_04513: vacuolar ATP synthase subunit E [K02150]
* UREG_02449: V-type ATPase, F subunit [K02151]
* UREG_02118: V-type ATPase, G subunit [K02152]
* UREG_05285: vacuolar ATP synthase 98 kDa subunit [K02154]
* UREG_04557: vacuolar ATP synthase subunit c [K02155]
* UREG_06395: cytochrome c oxidase assembly protein ctaG [K02258]
* UREG_01419: hypothetical protein [K02260]
* UREG_04111: cytochrome c oxidase subunit IV [K02263]
* UREG_03945: cytochrome c oxidase polypeptide VI [K02264]
* UREG_01785: cytochrome c oxidase polypeptide IV [K02265]
* UREG_06443: cytochrome c oxidase polypeptide VIb [K02267]
* UREG_06105: hypothetical protein [K02269]
* UREG_01640: glucosamine-6-phosphate deaminase [K02564; EC 3.5.99.6]
* UREG_00397: hypothetical protein [K03372; EC 2.3.1.-]
* UREG_00726: similar to 64 kDa mitochondrial NADH dehydrogenase [K03885; EC 1.6.5.9]
* UREG_03337: similar to alternative NADH-dehydrogenase [K03885; EC 1.6.5.9]
* UREG_03992: similar to NADH-ubiquinone oxidoreductase [K03939]
* UREG_03059: NADH-ubiquinone oxidoreductase 14.8 kDa subunit [K03950]
* UREG_05940: NADH-ubiquinone oxidoreductase 20.8 kDa subunit [K03952]
* UREG_00184: similar to NADH dehydrogenase / NADH dehydrogenase [K03963]
* UREG_02093: hypothetical protein [K03964]
* UREG_05422: hypothetical protein [K05289]
* UREG_07151: GPI-anchor transamidase [K05290]
* UREG_02273: hypothetical protein [K05291]
* UREG_01268: hypothetical protein [K05292]
* UREG_00247: protein MNN9 [K05529; EC 2.4.1.232]
* UREG_01360: golgi mannosyltransferase complex component [K05531; EC 2.4.1.-]
* UREG_05118: hypothetical protein [K05532; EC 2.4.1.-]
* UREG_00380: mannan polymerase II complex ANP1 subunit [K05533; EC 2.4.1.-]
* UREG_01670: hypothetical protein [K05535; EC 2.4.1.-]
* UREG_03075: hypothetical protein [K05535; EC 2.4.1.-]
* UREG_03289: hypothetical protein [K05535; EC 2.4.1.-]
* UREG_06457: cytochrome c [K08738]
* UREG_03614: similar to oleate delta-12 desaturase [K10256; EC 1.14.19.6, 1.14.19.22]
* UREG_06273: fructose-2,6-bisphosphatase [K19029; EC 2.7.1.105, 3.1.3.46]
* UREG_02660: hypothetical protein [K19200]
* UREG_07780: hypothetical protein [K22337]
* UREG_02885: similar to fatty acid desaturase [K22993; EC 1.14.19.6, 1.14.19.-]
* UREG_01003: GUP1 protein [K25162]
* UREG_06873: hypothetical protein [K27881]

## Modules complete in this genome
* Valine/isoleucine biosynthesis, pyruvate => valine / 2-oxobutanoate => isoleucine (M00019)
* Serine biosynthesis, glycerate-3P => serine (M00020)
* Shikimate pathway, phosphoenolpyruvate + erythrose-4P => chorismate (M00022)
* Tryptophan biosynthesis, chorismate => tryptophan (M00023)
* Phenylalanine biosynthesis, chorismate => phenylpyruvate => phenylalanine (M00024)
* Tyrosine biosynthesis, chorismate => HPP => tyrosine (M00025)
* GABA (gamma-Aminobutyrate) shunt (M00027)
* C10-C20 isoprenoid biosynthesis, non-plant eukaryotes (M00367)
* Ornithine biosynthesis, glutamate => ornithine (M00028)
* Lysine biosynthesis, AAA pathway, 2-oxoglutarate => 2-aminoadipate => lysine (M00030)
* Methionine degradation (M00035)
* Ubiquinone biosynthesis, eukaryotes, 4-hydroxybenzoate + polyprenyl-PP => ubiquinone (M00128)
* De novo purine biosynthesis, PRPP + glutamine => IMP (M00048)
* Adenine ribonucleotide biosynthesis, IMP => ADP,ATP (M00049)
* Guanine ribonucleotide biosynthesis, IMP => GDP,GTP (M00050)
* Pyrimidine ribonucleotide biosynthesis, UMP => UDP/UTP,CDP/CTP (M00052)
* Polyamine biosynthesis, arginine => ornithine => putrescine (M00134)
* Deoxyribonucleotide biosynthesis, ADP/GDP/CDP/UDP => dATP/dGTP/dCTP/dUTP (M00053)
* Leucine degradation, leucine => acetoacetate + acetyl-CoA (M00036)
* beta-Oxidation, acyl-CoA synthesis (M00086)
* C1-unit interconversion, eukaryotes (M00141)
* Cysteine biosynthesis, homocysteine + serine => cysteine (M00338)
* Tyrosine degradation, tyrosine => homogentisate (M00044)
* Citrate cycle, first carbon oxidation, oxaloacetate => 2-oxoglutarate (M00010)
* Glyoxylate cycle (M00012)
* Glycolysis, core module involving three-carbon compounds (M00002)
* Gluconeogenesis, oxaloacetate => fructose-6P (M00003)
* Pentose phosphate pathway (Pentose phosphate cycle) (M00004)
* PRPP biosynthesis, ribose-5P => PRPP (M00005)
* Lysine biosynthesis, 2-oxoglutarate => 2-oxoadipate (M00433)
* Pentose phosphate pathway, oxidative phase, glucose-6P => ribulose-5P (M00006)
* Glycolysis (Embden-Meyerhof pathway), glucose => pyruvate (M00001)
* Glutathione biosynthesis, glutamate => glutathione (M00118)
* Fatty acid elongation in endoplasmic reticulum (M00415)
* Pentose phosphate pathway, non-oxidative phase, fructose-6P => ribose-5P (M00007)
* Malonate semialdehyde pathway, propanoyl-CoA => acetyl-CoA (M00013)
* Proline biosynthesis, glutamate => proline (M00015)
* Methionine biosynthesis, aspartate => homoserine => methionine (M00017)
* Biotin biosynthesis, pimeloyl-ACP/CoA => biotin (M00123)
* C5 isoprenoid biosynthesis, mevalonate pathway (M00095)
* Acylglycerol degradation (M00098)
* Sphingosine biosynthesis (M00099)
* Sphingosine degradation (M00100)
* Assimilatory sulfate reduction, sulfate => H2S (M00176)
* UDP-Glc biosynthesis, Glc => UDP-Glc (M00549)
* Glycine cleavage system (M00621)
* Galactose degradation, Leloir pathway, galactose => alpha-D-glucose-1P (M00632)
* UDP-Gal biosynthesis, Gal => UDP-Gal (M00554)
* N-glycosylation by oligosaccharyltransferase (M00072)
* N-glycan precursor trimming (M00073)
* Isoleucine biosynthesis, threonine => 2-oxobutanoate => isoleucine (M00570)
* Fatty acid biosynthesis, initiation (M00082)
* Fatty acid biosynthesis, elongation (M00083)
* Pyruvate oxidation, pyruvate => acetyl-CoA (M00307)
* Triacylglycerol biosynthesis (M00089)
* Phosphatidylcholine (PC) biosynthesis, PE => PC (M00091)
* Phosphatidylethanolamine (PE) biosynthesis, ethanolamine => PE (M00092)
* Phosphatidylethanolamine (PE) biosynthesis, PA => PS => PE (M00093)
* Ceramide biosynthesis (M00094)
* Heme biosynthesis, animals and fungi, glycine => heme (M00868)
* Glycogen degradation, glycogen => glucose-6P (M00855)
* Glycogen biosynthesis, glucose-1P => glycogen/starch (M00854)
* Lipoic acid biosynthesis, eukaryotes, octanoyl-ACP => dihydrolipoyl-H (M00882)
* Pyrimidine deoxyribonucleotide biosynthesis, UDP => dTTP (M00938)
* Proline degradation, proline => glutamate (M00970)
* Proline metabolism (M00972)
* Pyridoxal phosphate biosynthesis, R5P + glyceraldehyde-3P + glutamine => pyridoxal-P (M00916)
* Ergothioneine biosynthesis, fungi, histidine => ergothioneine (M01061)
* Ferricrocin biosynthesis, ornithine => ferricrocin (M01070)
* UDP-Galf biosynthesis, UDP-Glc => UDP-Galf (M01004)
* GDP-Man biosynthesis, Man => GDP-Man (M01015)
* GDP-Man biosynthesis, Fru-6P => GDP-Man (M01000)

## Related pathways
* Glycolysis / Gluconeogenesis; Citrate cycle (TCA cycle); Pentose phosphate pathway; Pentose and glucuronate interconversions; Fructose and mannose metabolism; Galactose metabolism; Ascorbate and aldarate metabolism; Fatty acid biosynthesis; Fatty acid elongation; Fatty acid degradation; Cutin, suberine and wax biosynthesis; Steroid biosynthesis; Ubiquinone and other terpenoid-quinone biosynthesis; Oxidative phosphorylation; Arginine biosynthesis; Purine metabolism; Caffeine metabolism; Pyrimidine metabolism; Alanine, aspartate and glutamate metabolism; Aflatoxin biosynthesis; Glycine, serine and threonine metabolism; Monobactam biosynthesis; Cysteine and methionine metabolism; Valine, leucine and isoleucine degradation; Valine, leucine and isoleucine biosynthesis; Lysine biosynthesis; Lysine degradation; Penicillin and cephalosporin biosynthesis; Arginine and proline metabolism; Carbapenem biosynthesis; Histidine metabolism; Tyrosine metabolism; Phenylalanine metabolism; Tryptophan metabolism; Phenylalanine, tyrosine and tryptophan biosynthesis; beta-Alanine metabolism; Taurine and hypotaurine metabolism; Phosphonate and phosphinate metabolism; Selenocompound metabolism; Cyanoamino acid metabolism; D-Amino acid metabolism; Glutathione metabolism; Starch and sucrose metabolism; N-Glycan biosynthesis; Other glycan degradation; Various types of N-glycan biosynthesis; Other types of O-glycan biosynthesis; Mannose type O-glycan biosynthesis; Amino sugar and nucleotide sugar metabolism; Glycosaminoglycan degradation; Glycerolipid metabolism; Inositol phosphate metabolism; Glycosylphosphatidylinositol (GPI)-anchor biosynthesis; Glycerophospholipid metabolism; Ether lipid metabolism; Linoleic acid metabolism; alpha-Linolenic acid metabolism; Sphingolipid metabolism; Glycosphingolipid biosynthesis - ganglio series; Pyruvate metabolism; Glyoxylate and dicarboxylate metabolism; Propanoate metabolism; Butanoate metabolism; C5-Branched dibasic acid metabolism; One carbon pool by folate; Methane metabolism; Carbon fixation by Calvin cycle; Thiamine metabolism; Riboflavin metabolism; Vitamin B6 metabolism; Nicotinate and nicotinamide metabolism; Pantothenate and CoA biosynthesis; Biotin metabolism; Lipoic acid metabolism; Folate biosynthesis; Atrazine degradation; Porphyrin metabolism; Terpenoid backbone biosynthesis; Diterpenoid biosynthesis; Sesquiterpenoid and triterpenoid biosynthesis; Nitrogen metabolism; Sulfur metabolism; Biosynthesis of various plant secondary metabolites; Biosynthesis of unsaturated fatty acids
